A KEGG organism pathway
Organism: Escherichia coli O104:H4 2009EL-2050 (EAEC) (Prokaryotes > Bacteria > Enterobacteria > Escherichia) (part 1 of 10)
Projected from a reference pathway through KEGG orthologs, so not all of it need apply to this organism.

[Reaction sequence 1]
(1) Acetyl-[acyl-carrier protein] + Malonyl-[acyl-carrier protein] <=> Acetoacetyl-[acp]. Acetyl-[acyl-carrier protein] + Malonyl-[acyl-carrier protein] <=> Acetoacetyl-[acp] + CO2 + Acyl-carrier protein (R04355, EC 2.3.1.179, 2.3.1.41). Catalysed by 3-oxoacyl-[acyl-carrier-protein] synthase I: O3M_07830; 3-oxoacyl-[acyl-carrier-protein] synthase II: O3M_15060.
(2) Acetoacetyl-[acp] <=> (3R)-3-Hydroxybutanoyl-[acyl-carrier protein]. (3R)-3-Hydroxybutanoyl-[acyl-carrier protein] + NADP+ <=> Acetoacetyl-[acp] + NADPH + H+ (R04533, EC 1.1.1.100). Catalysed by 3-oxoacyl-[acyl-carrier protein] reductase: fabG (O3M_15070).
(3) (3R)-3-Hydroxybutanoyl-[acyl-carrier protein] <=> But-2-enoyl-[acyl-carrier protein]. (3R)-3-Hydroxybutanoyl-[acyl-carrier protein] <=> But-2-enoyl-[acyl-carrier protein] + H2O (R04428, EC 4.2.1.59). Catalysed by 3-hydroxyacyl-[acyl-carrier protein] dehydratase / trans-2-decenoyl-[acyl-carrier protein] isomerase: O3M_16545; 3-hydroxyacyl-[acyl-carrier-protein] dehydratase: fabZ (O3M_20570).
(4) But-2-enoyl-[acyl-carrier protein] <=> Butyryl-[acp]. Butyryl-[acp] + NAD+ <=> But-2-enoyl-[acyl-carrier protein] + NADH + H+ (R04429, EC 1.3.1.9). Catalysed by enoyl-[acyl-carrier protein] reductase I: O3M_13865. Alternatively: Butyryl-[acp] + NADP+ <=> But-2-enoyl-[acyl-carrier protein] + NADPH + H+ (R04430, EC 1.3.1.10). Catalysed by enoyl-[acyl-carrier protein] reductase I: O3M_13865.
(5) Butyryl-[acp] + Malonyl-[acyl-carrier protein] <=> 3-Oxohexanoyl-[acp]. Butyryl-[acp] + Malonyl-[acyl-carrier protein] <=> 3-Oxohexanoyl-[acp] + CO2 + Acyl-carrier protein (R04952, EC 2.3.1.179, 2.3.1.41). Catalysed by 3-oxoacyl-[acyl-carrier-protein] synthase I: O3M_07830; 3-oxoacyl-[acyl-carrier-protein] synthase II: O3M_15060.
(6) 3-Oxohexanoyl-[acp] <=> (3R)-3-Hydroxyhexanoyl-[acyl-carrier protein]. (3R)-3-Hydroxyhexanoyl-[acyl-carrier protein] + NADP+ <=> 3-Oxohexanoyl-[acp] + NADPH + H+ (R04953, EC 1.1.1.100). Catalysed by 3-oxoacyl-[acyl-carrier protein] reductase: fabG.
(7) (3R)-3-Hydroxyhexanoyl-[acyl-carrier protein] <=> trans-Hex-2-enoyl-[acp]. (3R)-3-Hydroxyhexanoyl-[acyl-carrier protein] <=> trans-Hex-2-enoyl-[acp] + H2O (R04954, EC 4.2.1.59). Catalysed by 3-hydroxyacyl-[acyl-carrier protein] dehydratase / trans-2-decenoyl-[acyl-carrier protein] isomerase: O3M_16545; 3-hydroxyacyl-[acyl-carrier-protein] dehydratase: fabZ.
(8) trans-Hex-2-enoyl-[acp] <=> Hexanoyl-[acp]. Hexanoyl-[acp] + NAD+ <=> trans-Hex-2-enoyl-[acp] + NADH + H+ (R04955, EC 1.3.1.9). Catalysed by enoyl-[acyl-carrier protein] reductase I: O3M_13865. Alternatively: Hexanoyl-[acp] + NADP+ <=> trans-Hex-2-enoyl-[acp] + NADPH + H+ (R04956, EC 1.3.1.10). Catalysed by enoyl-[acyl-carrier protein] reductase I: O3M_13865.
(9) Hexanoyl-[acp] + Malonyl-[acyl-carrier protein] <=> 3-Oxooctanoyl-[acp]. Hexanoyl-[acp] + Malonyl-[acyl-carrier protein] <=> 3-Oxooctanoyl-[acp] + CO2 + Acyl-carrier protein (R04957, EC 2.3.1.179, 2.3.1.41). Catalysed by 3-oxoacyl-[acyl-carrier-protein] synthase I: O3M_07830; 3-oxoacyl-[acyl-carrier-protein] synthase II: O3M_15060.
(10) 3-Oxooctanoyl-[acp] <=> (3R)-3-Hydroxyoctanoyl-[acyl-carrier protein]. (3R)-3-Hydroxyoctanoyl-[acyl-carrier protein] + NADP+ <=> 3-Oxooctanoyl-[acp] + NADPH + H+ (R04536, EC 1.1.1.100). Catalysed by 3-oxoacyl-[acyl-carrier protein] reductase: fabG.
(11) (3R)-3-Hydroxyoctanoyl-[acyl-carrier protein] <=> trans-Oct-2-enoyl-[acp]. (3R)-3-Hydroxyoctanoyl-[acyl-carrier protein] <=> trans-Oct-2-enoyl-[acp] + H2O (R04537, EC 4.2.1.59). Catalysed by 3-hydroxyacyl-[acyl-carrier protein] dehydratase / trans-2-decenoyl-[acyl-carrier protein] isomerase: O3M_16545; 3-hydroxyacyl-[acyl-carrier-protein] dehydratase: fabZ.
(12) trans-Oct-2-enoyl-[acp] <=> Octanoyl-[acp]. Octanoyl-[acp] + NAD+ <=> trans-Oct-2-enoyl-[acp] + NADH + H+ (R04958, EC 1.3.1.9). Catalysed by enoyl-[acyl-carrier protein] reductase I: O3M_13865. Alternatively: Octanoyl-[acp] + NADP+ <=> trans-Oct-2-enoyl-[acp] + NADPH + H+ (R04959, EC 1.3.1.10). Catalysed by enoyl-[acyl-carrier protein] reductase I: O3M_13865.
(13) Octanoyl-[acp] + Malonyl-[acyl-carrier protein] <=> 3-Oxodecanoyl-[acp]. Octanoyl-[acp] + Malonyl-[acyl-carrier protein] <=> 3-Oxodecanoyl-[acp] + CO2 + Acyl-carrier protein (R04960, EC 2.3.1.179, 2.3.1.41). Catalysed by 3-oxoacyl-[acyl-carrier-protein] synthase I: O3M_07830; 3-oxoacyl-[acyl-carrier-protein] synthase II: O3M_15060.
(14) 3-Oxodecanoyl-[acp] <=> (3R)-3-Hydroxydecanoyl-[acyl-carrier protein]. (3R)-3-Hydroxydecanoyl-[acyl-carrier protein] + NADP+ <=> 3-Oxodecanoyl-[acp] + NADPH (R04534, EC 1.1.1.100). Catalysed by 3-oxoacyl-[acyl-carrier protein] reductase: fabG.
(15) (3R)-3-Hydroxydecanoyl-[acyl-carrier protein] <=> trans-Dec-2-enoyl-[acp]. (3R)-3-Hydroxydecanoyl-[acyl-carrier protein] <=> trans-Dec-2-enoyl-[acp] + H2O (R04535, EC 4.2.1.59). Catalysed by 3-hydroxyacyl-[acyl-carrier protein] dehydratase / trans-2-decenoyl-[acyl-carrier protein] isomerase: O3M_16545; 3-hydroxyacyl-[acyl-carrier-protein] dehydratase: fabZ.
(16) trans-Dec-2-enoyl-[acp] <=> Decanoyl-[acp]. Decanoyl-[acp] + NAD+ <=> trans-Dec-2-enoyl-[acp] + NADH + H+ (R04961, EC 1.3.1.9). Catalysed by enoyl-[acyl-carrier protein] reductase I: O3M_13865. Alternatively: Decanoyl-[acp] + NADP+ <=> trans-Dec-2-enoyl-[acp] + NADPH + H+ (R04962, EC 1.3.1.10). Catalysed by enoyl-[acyl-carrier protein] reductase I: O3M_13865.
(17) Decanoyl-[acp] + Malonyl-[acyl-carrier protein] <=> 3-Oxododecanoyl-[acp]. Decanoyl-[acp] + Malonyl-[acyl-carrier protein] <=> 3-Oxododecanoyl-[acp] + CO2 + Acyl-carrier protein (R04963, EC 2.3.1.179, 2.3.1.41). Catalysed by 3-oxoacyl-[acyl-carrier-protein] synthase I: O3M_07830; 3-oxoacyl-[acyl-carrier-protein] synthase II: O3M_15060.
(18) 3-Oxododecanoyl-[acp] <=> (3R)-3-Hydroxydodecanoyl-[acyl-carrier protein]. (3R)-3-Hydroxydodecanoyl-[acyl-carrier protein] + NADP+ <=> 3-Oxododecanoyl-[acp] + NADPH + H+ (R04964, EC 1.1.1.100). Catalysed by 3-oxoacyl-[acyl-carrier protein] reductase: fabG.
(19) (3R)-3-Hydroxydodecanoyl-[acyl-carrier protein] <=> trans-Dodec-2-enoyl-[acp]. (3R)-3-Hydroxydodecanoyl-[acyl-carrier protein] <=> trans-Dodec-2-enoyl-[acp] + H2O (R04965, EC 4.2.1.59). Catalysed by 3-hydroxyacyl-[acyl-carrier protein] dehydratase / trans-2-decenoyl-[acyl-carrier protein] isomerase: O3M_16545; 3-hydroxyacyl-[acyl-carrier-protein] dehydratase: fabZ.
(20) trans-Dodec-2-enoyl-[acp] <=> Dodecanoyl-[acyl-carrier protein]. Dodecanoyl-[acyl-carrier protein] + NAD+ <=> trans-Dodec-2-enoyl-[acp] + NADH + H+ (R04724, EC 1.3.1.9). Catalysed by enoyl-[acyl-carrier protein] reductase I: O3M_13865. Alternatively: Dodecanoyl-[acyl-carrier protein] + NADP+ <=> trans-Dodec-2-enoyl-[acp] + NADPH + H+ (R04725, EC 1.3.1.10). Catalysed by enoyl-[acyl-carrier protein] reductase I: O3M_13865.
(21) Dodecanoyl-[acyl-carrier protein] + Malonyl-[acyl-carrier protein] <=> 3-Oxotetradecanoyl-[acp]. Dodecanoyl-[acyl-carrier protein] + Malonyl-[acyl-carrier protein] <=> 3-Oxotetradecanoyl-[acp] + CO2 + Acyl-carrier protein (R04726, EC 2.3.1.179, 2.3.1.41). Catalysed by 3-oxoacyl-[acyl-carrier-protein] synthase I: O3M_07830; 3-oxoacyl-[acyl-carrier-protein] synthase II: O3M_15060.
(22) 3-Oxotetradecanoyl-[acp] <=> (3R)-3-Hydroxytetradecanoyl-[acyl-carrier protein]. (3R)-3-Hydroxytetradecanoyl-[acyl-carrier protein] + NADP+ <=> 3-Oxotetradecanoyl-[acp] + NADPH + H+ (R04566, EC 1.1.1.100). Catalysed by 3-oxoacyl-[acyl-carrier protein] reductase: fabG.
(23) (3R)-3-Hydroxytetradecanoyl-[acyl-carrier protein] <=> trans-Tetradec-2-enoyl-[acp]. (3R)-3-Hydroxytetradecanoyl-[acyl-carrier protein] <=> trans-Tetradec-2-enoyl-[acp] + H2O (R04568, EC 4.2.1.59). Catalysed by 3-hydroxyacyl-[acyl-carrier protein] dehydratase / trans-2-decenoyl-[acyl-carrier protein] isomerase: O3M_16545; 3-hydroxyacyl-[acyl-carrier-protein] dehydratase: fabZ.
(24) trans-Tetradec-2-enoyl-[acp] <=> Tetradecanoyl-[acp]. Tetradecanoyl-[acp] + NAD+ <=> trans-Tetradec-2-enoyl-[acp] + NADH + H+ (R04966, EC 1.3.1.9). Catalysed by enoyl-[acyl-carrier protein] reductase I: O3M_13865. Alternatively: Tetradecanoyl-[acp] + NADP+ <=> trans-Tetradec-2-enoyl-[acp] + NADPH + H+ (R04967, EC 1.3.1.10). Catalysed by enoyl-[acyl-carrier protein] reductase I: O3M_13865.
(25) Tetradecanoyl-[acp] + Malonyl-[acyl-carrier protein] <=> 3-Oxohexadecanoyl-[acp]. Tetradecanoyl-[acp] + Malonyl-[acyl-carrier protein] <=> 3-Oxohexadecanoyl-[acp] + CO2 + Acyl-carrier protein (R04968, EC 2.3.1.179, 2.3.1.41). Catalysed by 3-oxoacyl-[acyl-carrier-protein] synthase I: O3M_07830; 3-oxoacyl-[acyl-carrier-protein] synthase II: O3M_15060.
(26) 3-Oxohexadecanoyl-[acp] <=> (3R)-3-Hydroxypalmitoyl-[acyl-carrier protein]. (3R)-3-Hydroxypalmitoyl-[acyl-carrier protein] + NADP+ <=> 3-Oxohexadecanoyl-[acp] + NADPH + H+ (R04543, EC 1.1.1.100). Catalysed by 3-oxoacyl-[acyl-carrier protein] reductase: fabG.
(27) (3R)-3-Hydroxypalmitoyl-[acyl-carrier protein] <=> trans-Hexadec-2-enoyl-[acp]. (3R)-3-Hydroxypalmitoyl-[acyl-carrier protein] <=> trans-Hexadec-2-enoyl-[acp] + H2O (R04544, EC 4.2.1.59). Catalysed by 3-hydroxyacyl-[acyl-carrier protein] dehydratase / trans-2-decenoyl-[acyl-carrier protein] isomerase: O3M_16545; 3-hydroxyacyl-[acyl-carrier-protein] dehydratase: fabZ.
(28) trans-Hexadec-2-enoyl-[acp] <=> Hexadecanoyl-[acp]. Hexadecanoyl-[acp] + NAD+ <=> trans-Hexadec-2-enoyl-[acp] + NADH + H+ (R04969, EC 1.3.1.9). Catalysed by enoyl-[acyl-carrier protein] reductase I: O3M_13865. Alternatively: Hexadecanoyl-[acp] + NADP+ <=> trans-Hexadec-2-enoyl-[acp] + NADPH + H+ (R04970, EC 1.3.1.10). Catalysed by enoyl-[acyl-carrier protein] reductase I: O3M_13865.

[Reaction sequence 2 (genes listed for only part of it)]
(1) Palmitoyl-CoA <=> trans-Hexadec-2-enoyl-CoA. Palmitoyl-CoA + FAD <=> trans-Hexadec-2-enoyl-CoA + FADH2 (R01279, EC 1.3.99.-). Catalysed by acyl-CoA dehydrogenase: fadE (O3M_20255).
(2) trans-Hexadec-2-enoyl-CoA <=> (S)-3-Hydroxyhexadecanoyl-CoA. (S)-3-Hydroxyhexadecanoyl-CoA <=> trans-Hexadec-2-enoyl-CoA + H2O (R04738, EC 4.2.1.17). Catalysed by enoyl-CoA hydratase: O3M_13480; 3-hydroxyacyl-CoA dehydrogenase / enoyl-CoA hydratase / 3-hydroxybutyryl-CoA epimerase: fadJ (O3M_07740); 3-hydroxyacyl-CoA dehydrogenase / enoyl-CoA hydratase / 3-hydroxybutyryl-CoA epimerase / enoyl-CoA isomerase: fadB (O3M_24555).
(3) (S)-3-Hydroxyhexadecanoyl-CoA <=> 3-Oxopalmitoyl-CoA. (S)-3-Hydroxyhexadecanoyl-CoA + NAD+ <=> 3-Oxopalmitoyl-CoA + NADH + H+ (R04737, EC 1.1.1.35). Catalysed by 3-hydroxyacyl-CoA dehydrogenase / enoyl-CoA hydratase / 3-hydroxybutyryl-CoA epimerase: fadJ; 3-hydroxyacyl-CoA dehydrogenase / enoyl-CoA hydratase / 3-hydroxybutyryl-CoA epimerase / enoyl-CoA isomerase: fadB.
(4) 3-Oxopalmitoyl-CoA <=> Tetradecanoyl-CoA + Acetyl-CoA. Tetradecanoyl-CoA + Acetyl-CoA <=> CoA + 3-Oxopalmitoyl-CoA (R03991, EC 2.3.1.16). Catalysed by acetyl-CoA acyltransferase: fadI (O3M_07735), fadA (O3M_24560).
(5) Tetradecanoyl-CoA <=> trans-Tetradec-2-enoyl-CoA. Tetradecanoyl-CoA + FAD <=> trans-Tetradec-2-enoyl-CoA + FADH2 (R03990, EC 1.3.99.-). Catalysed by acyl-CoA dehydrogenase: fadE.
(6) trans-Tetradec-2-enoyl-CoA <=> (S)-3-Hydroxytetradecanoyl-CoA. (S)-3-Hydroxytetradecanoyl-CoA <=> trans-Tetradec-2-enoyl-CoA + H2O (R04740, EC 4.2.1.17). Catalysed by enoyl-CoA hydratase: O3M_13480; 3-hydroxyacyl-CoA dehydrogenase / enoyl-CoA hydratase / 3-hydroxybutyryl-CoA epimerase: fadJ; 3-hydroxyacyl-CoA dehydrogenase / enoyl-CoA hydratase / 3-hydroxybutyryl-CoA epimerase / enoyl-CoA isomerase: fadB.
(7) (S)-3-Hydroxytetradecanoyl-CoA <=> 3-Oxotetradecanoyl-CoA. (S)-3-Hydroxytetradecanoyl-CoA + NAD+ <=> 3-Oxotetradecanoyl-CoA + NADH (R04739, EC 1.1.1.35). Catalysed by 3-hydroxyacyl-CoA dehydrogenase / enoyl-CoA hydratase / 3-hydroxybutyryl-CoA epimerase: fadJ; 3-hydroxyacyl-CoA dehydrogenase / enoyl-CoA hydratase / 3-hydroxybutyryl-CoA epimerase / enoyl-CoA isomerase: fadB.
(8) 3-Oxotetradecanoyl-CoA <=> Lauroyl-CoA + Acetyl-CoA. Lauroyl-CoA + Acetyl-CoA <=> CoA + 3-Oxotetradecanoyl-CoA (R03858, EC 2.3.1.16). Catalysed by acetyl-CoA acyltransferase: fadI, fadA.
(9) Lauroyl-CoA <=> 2-trans-Dodecenoyl-CoA. Lauroyl-CoA + FAD <=> 2-trans-Dodecenoyl-CoA + FADH2 (R03857, EC 1.3.99.-). Catalysed by acyl-CoA dehydrogenase: fadE.
(10) 2-trans-Dodecenoyl-CoA <=> (S)-3-Hydroxydodecanoyl-CoA. (S)-3-Hydroxydodecanoyl-CoA <=> 2-trans-Dodecenoyl-CoA + H2O (R04170, EC 4.2.1.17). Catalysed by enoyl-CoA hydratase: O3M_13480; 3-hydroxyacyl-CoA dehydrogenase / enoyl-CoA hydratase / 3-hydroxybutyryl-CoA epimerase: fadJ; 3-hydroxyacyl-CoA dehydrogenase / enoyl-CoA hydratase / 3-hydroxybutyryl-CoA epimerase / enoyl-CoA isomerase: fadB.
(11) (S)-3-Hydroxydodecanoyl-CoA <=> 3-Oxododecanoyl-CoA. (S)-3-Hydroxydodecanoyl-CoA + NAD+ <=> 3-Oxododecanoyl-CoA + NADH + H+ (R04741, EC 1.1.1.35). Catalysed by 3-hydroxyacyl-CoA dehydrogenase / enoyl-CoA hydratase / 3-hydroxybutyryl-CoA epimerase: fadJ; 3-hydroxyacyl-CoA dehydrogenase / enoyl-CoA hydratase / 3-hydroxybutyryl-CoA epimerase / enoyl-CoA isomerase: fadB.
(12) 3-Oxododecanoyl-CoA <=> Decanoyl-CoA + Acetyl-CoA. Decanoyl-CoA + Acetyl-CoA <=> CoA + 3-Oxododecanoyl-CoA (R04742, EC 2.3.1.16). Catalysed by acetyl-CoA acyltransferase: fadI, fadA.
(13) Decanoyl-CoA <=> trans-Dec-2-enoyl-CoA. Decanoyl-CoA + FAD <=> trans-Dec-2-enoyl-CoA + FADH2 (R04754, EC 1.3.99.-). Catalysed by acyl-CoA dehydrogenase: fadE.
(14) trans-Dec-2-enoyl-CoA <=> (S)-Hydroxydecanoyl-CoA. (S)-Hydroxydecanoyl-CoA <=> trans-Dec-2-enoyl-CoA + H2O (R04744, EC 4.2.1.17). Catalysed by enoyl-CoA hydratase: O3M_13480; 3-hydroxyacyl-CoA dehydrogenase / enoyl-CoA hydratase / 3-hydroxybutyryl-CoA epimerase: fadJ; 3-hydroxyacyl-CoA dehydrogenase / enoyl-CoA hydratase / 3-hydroxybutyryl-CoA epimerase / enoyl-CoA isomerase: fadB.
(15) (S)-Hydroxydecanoyl-CoA <=> 3-Oxodecanoyl-CoA. Reaction R04743. No gene is listed for this step.
(16) 3-Oxodecanoyl-CoA <=> Octanoyl-CoA + Acetyl-CoA. Octanoyl-CoA + Acetyl-CoA <=> CoA + 3-Oxodecanoyl-CoA (R03778, EC 2.3.1.16). Catalysed by acetyl-CoA acyltransferase: fadI, fadA.
(17) Octanoyl-CoA <=> trans-Oct-2-enoyl-CoA. Octanoyl-CoA + FAD <=> trans-Oct-2-enoyl-CoA + FADH2 (R03777, EC 1.3.99.-). Catalysed by acyl-CoA dehydrogenase: fadE.
(18) trans-Oct-2-enoyl-CoA <=> (S)-3-Hydroxyoctanoyl-CoA. (S)-3-Hydroxyoctanoyl-CoA <=> trans-Oct-2-enoyl-CoA + H2O (R04746, EC 4.2.1.17). Catalysed by enoyl-CoA hydratase: O3M_13480; 3-hydroxyacyl-CoA dehydrogenase / enoyl-CoA hydratase / 3-hydroxybutyryl-CoA epimerase: fadJ; 3-hydroxyacyl-CoA dehydrogenase / enoyl-CoA hydratase / 3-hydroxybutyryl-CoA epimerase / enoyl-CoA isomerase: fadB.
(19) (S)-3-Hydroxyoctanoyl-CoA <=> 3-Oxooctanoyl-CoA. (S)-3-Hydroxyoctanoyl-CoA + NAD+ <=> 3-Oxooctanoyl-CoA + NADH + H+ (R04745, EC 1.1.1.35). Catalysed by 3-hydroxyacyl-CoA dehydrogenase / enoyl-CoA hydratase / 3-hydroxybutyryl-CoA epimerase: fadJ; 3-hydroxyacyl-CoA dehydrogenase / enoyl-CoA hydratase / 3-hydroxybutyryl-CoA epimerase / enoyl-CoA isomerase: fadB.
(20) 3-Oxooctanoyl-CoA <=> Hexanoyl-CoA + Acetyl-CoA. Hexanoyl-CoA + Acetyl-CoA <=> CoA + 3-Oxooctanoyl-CoA (R04747, EC 2.3.1.16). Catalysed by acetyl-CoA acyltransferase: fadI, fadA.
(21) Hexanoyl-CoA <=> trans-Hex-2-enoyl-CoA. Hexanoyl-CoA + FAD <=> trans-Hex-2-enoyl-CoA + FADH2 (R04751, EC 1.3.99.-). Catalysed by acyl-CoA dehydrogenase: fadE.
(22) trans-Hex-2-enoyl-CoA <=> (S)-Hydroxyhexanoyl-CoA. (S)-Hydroxyhexanoyl-CoA <=> trans-Hex-2-enoyl-CoA + H2O (R04749, EC 4.2.1.17). Catalysed by enoyl-CoA hydratase: O3M_13480; 3-hydroxyacyl-CoA dehydrogenase / enoyl-CoA hydratase / 3-hydroxybutyryl-CoA epimerase: fadJ; 3-hydroxyacyl-CoA dehydrogenase / enoyl-CoA hydratase / 3-hydroxybutyryl-CoA epimerase / enoyl-CoA isomerase: fadB.
(23) (S)-Hydroxyhexanoyl-CoA <=> 3-Oxohexanoyl-CoA. (S)-Hydroxyhexanoyl-CoA + NAD+ <=> 3-Oxohexanoyl-CoA + NADH + H+ (R04748, EC 1.1.1.35). Catalysed by 3-hydroxyacyl-CoA dehydrogenase / enoyl-CoA hydratase / 3-hydroxybutyryl-CoA epimerase: fadJ; 3-hydroxyacyl-CoA dehydrogenase / enoyl-CoA hydratase / 3-hydroxybutyryl-CoA epimerase / enoyl-CoA isomerase: fadB.
(24) 3-Oxohexanoyl-CoA <=> Butanoyl-CoA + Acetyl-CoA. Acetyl-CoA + Butanoyl-CoA <=> CoA + 3-Oxohexanoyl-CoA (R01177, EC 2.3.1.16, 2.3.1.9). Catalysed by acetyl-CoA C-acetyltransferase: O3M_05335; acetyl-CoA acyltransferase: fadI, fadA.
(25) Butanoyl-CoA <=> Crotonoyl-CoA. Butanoyl-CoA + FAD <=> FADH2 + Crotonoyl-CoA (R01175, EC 1.3.99.-). Catalysed by acyl-CoA dehydrogenase: fadE.
(26) Crotonoyl-CoA <=> (S)-3-Hydroxybutanoyl-CoA. (S)-3-Hydroxybutanoyl-CoA <=> Crotonoyl-CoA + H2O (R03026, EC 4.2.1.17). Catalysed by enoyl-CoA hydratase: O3M_13480; 3-hydroxyacyl-CoA dehydrogenase / enoyl-CoA hydratase / 3-hydroxybutyryl-CoA epimerase: fadJ; 3-hydroxyacyl-CoA dehydrogenase / enoyl-CoA hydratase / 3-hydroxybutyryl-CoA epimerase / enoyl-CoA isomerase: fadB.
(27) (S)-3-Hydroxybutanoyl-CoA <=> Acetoacetyl-CoA. (S)-3-Hydroxybutanoyl-CoA + NAD+ <=> Acetoacetyl-CoA + NADH + H+ (R01975, EC 1.1.1.35). Catalysed by 3-hydroxyacyl-CoA dehydrogenase / enoyl-CoA hydratase / 3-hydroxybutyryl-CoA epimerase: fadJ; 3-hydroxyacyl-CoA dehydrogenase / enoyl-CoA hydratase / 3-hydroxybutyryl-CoA epimerase / enoyl-CoA isomerase: fadB.
(28) Acetoacetyl-CoA <=> Acetyl-CoA. 2 Acetyl-CoA <=> CoA + Acetoacetyl-CoA (R00238, EC 2.3.1.16, 2.3.1.9). Catalysed by acetyl-CoA C-acetyltransferase: O3M_05335; acetyl-CoA acyltransferase: fadI, fadA.

[Reaction sequence 3 (genes listed for only part of it)]
(1) GTP <=> Formamidopyrimidine nucleoside triphosphate. GTP + H2O <=> Formamidopyrimidine nucleoside triphosphate (R00428, EC 3.5.4.16). Catalysed by GTP cyclohydrolase IA: folE (O3M_08630).
(2) Formamidopyrimidine nucleoside triphosphate <=> 2,5-Diaminopyrimidine nucleoside triphosphate. Formamidopyrimidine nucleoside triphosphate + H2O <=> 2,5-Diaminopyrimidine nucleoside triphosphate + Formate (R05046, EC 3.5.4.16). Catalysed by GTP cyclohydrolase IA: folE.
(3) 2,5-Diaminopyrimidine nucleoside triphosphate <=> 2,5-Diamino-6-(5'-triphosphoryl-3',4'-trihydroxy-2'-oxopentyl)-amino-4-oxopyrimidine (R05048, EC 3.5.4.16). Catalysed by GTP cyclohydrolase IA: folE.
(4) 2,5-Diamino-6-(5'-triphosphoryl-3',4'-trihydroxy-2'-oxopentyl)-amino-4-oxopyrimidine <=> 7,8-Dihydroneopterin 3'-triphosphate. 7,8-Dihydroneopterin 3'-triphosphate + H2O <=> 2,5-Diamino-6-(5'-triphosphoryl-3',4'-trihydroxy-2'-oxopentyl)-amino-4-oxopyrimidine (R04639, EC 3.5.4.16). Catalysed by GTP cyclohydrolase IA: folE.
(5) 7,8-Dihydroneopterin 3'-triphosphate <=> Dihydroneopterin phosphate. 7,8-Dihydroneopterin 3'-triphosphate + H2O <=> Dihydroneopterin phosphate + Diphosphate (R04638, EC 3.6.1.67). Catalysed by dihydroneopterin triphosphate diphosphatase: nudB (O3M_10580).
(6) Dihydroneopterin phosphate <=> 7,8-Dihydroneopterin. Reaction R04621. No gene is listed for this step.
* Alternative to steps 5-6: 7,8-Dihydroneopterin 3'-triphosphate <=> 7,8-Dihydroneopterin. 7,8-Dihydroneopterin 3'-triphosphate + 3 H2O <=> 7,8-Dihydroneopterin + 3 Orthophosphate (R04620, EC 3.1.3.1). Catalysed by alkaline phosphatase: O3M_19580.
(7) 7,8-Dihydroneopterin <=> 6-(Hydroxymethyl)-7,8-dihydropterin. 7,8-Dihydroneopterin <=> Glycolaldehyde + 6-(Hydroxymethyl)-7,8-dihydropterin (R03504, EC 4.1.2.25). Catalysed by 7,8-dihydroneopterin aldolase/epimerase/oxygenase: folB (O3M_03700).
(8) 6-(Hydroxymethyl)-7,8-dihydropterin <=> 6-Hydroxymethyl-7,8-dihydropterin diphosphate. ATP + 6-(Hydroxymethyl)-7,8-dihydropterin <=> AMP + 6-Hydroxymethyl-7,8-dihydropterin diphosphate (R03503, EC 2.7.6.3). Catalysed by 2-amino-4-hydroxy-6-hydroxymethyldihydropteridine diphosphokinase: O3M_20755.
(9) From the product of step 7: 6-(Hydroxymethyl)-7,8-dihydropterin <=> Dihydropteroate. 6-(Hydroxymethyl)-7,8-dihydropterin + 4-Aminobenzoate <=> Dihydropteroate + H2O (R03066, EC 2.5.1.15). Catalysed by dihydropteroate synthase: folP (O3M_03100); dihydropteroate synthase type 2: O3M_00480; dihydropteroate synthase type 1: O3M_00545.
(10) From the product of step 8: 6-Hydroxymethyl-7,8-dihydropterin diphosphate <=> Dihydropteroate. 6-Hydroxymethyl-7,8-dihydropterin diphosphate + 4-Aminobenzoate <=> Diphosphate + Dihydropteroate (R03067, EC 2.5.1.15). Catalysed by dihydropteroate synthase: folP; dihydropteroate synthase type 2: O3M_00480; dihydropteroate synthase type 1: O3M_00545.
(11) Dihydropteroate <=> Dihydrofolate. ATP + Dihydropteroate + L-Glutamate <=> ADP + Orthophosphate + Dihydrofolate (R02237, EC 6.3.2.12, 6.3.2.17). Catalysed by dihydrofolate synthase / folylpolyglutamate synthase: O3M_07870.
(12) Dihydrofolate <=> Tetrahydrofolate. Tetrahydrofolate + NAD+ <=> Dihydrofolate + NADH + H+ (R00936, EC 1.5.1.3). Catalysed by dihydrofolate reductase: folA (O3M_21205), O3M_25824; dihydromonapterin reductase / dihydrofolate reductase: O3M_12170; dihydrofolate reductase (trimethoprim resistance protein): O3M_00535. Alternatively: Tetrahydrofolate + NADP+ <=> Dihydrofolate + NADPH + H+ (R00939, EC 1.5.1.3). Catalysed by dihydrofolate reductase: folA, O3M_25824; dihydromonapterin reductase / dihydrofolate reductase: O3M_12170; dihydrofolate reductase (trimethoprim resistance protein): O3M_00535.

[Reaction sequence 4]
(1) Acetyl-CoA + Oxaloacetate <=> Citrate. Citrate + CoA <=> Acetyl-CoA + H2O + Oxaloacetate (R00351, EC 2.3.3.1, 2.3.3.5). Catalysed by citrate synthase: gltA (O3M_18025); 2-methylcitrate synthase: O3M_19795.
(2) Citrate <=> Isocitrate. Citrate <=> cis-Aconitate + H2O (R01325, EC 4.2.1.3). Catalysed by aconitate hydratase: O3M_13935, O3M_17795; aconitate hydratase 2 / 2-methylisocitrate dehydratase: O3M_20875. Then: Isocitrate <=> cis-Aconitate + H2O (R01900, EC 4.2.1.3). Catalysed by aconitate hydratase: O3M_13935, O3M_17795; aconitate hydratase 2 / 2-methylisocitrate dehydratase: O3M_20875. Alternatively: Citrate <=> Isocitrate (R01324, EC 4.2.1.3). Catalysed by aconitate hydratase: O3M_13935, O3M_17795; aconitate hydratase 2 / 2-methylisocitrate dehydratase: O3M_20875.
(3) Isocitrate <=> 2-Oxoglutarate. Isocitrate + NADP+ <=> Oxalosuccinate + NADPH + H+ (R01899, EC 1.1.1.42). Catalysed by isocitrate dehydrogenase: O3M_14855. Then: Oxalosuccinate <=> 2-Oxoglutarate + CO2 (R00268, EC 1.1.1.42). Catalysed by isocitrate dehydrogenase: O3M_14855. Alternatively: Isocitrate + NADP+ <=> 2-Oxoglutarate + CO2 + NADPH + H+ (R00267, EC 1.1.1.42). Catalysed by isocitrate dehydrogenase: O3M_14855.
(4) 2-Oxoglutarate + Enzyme N6-(lipoyl)lysine => [Dihydrolipoyllysine-residue succinyltransferase] S-succinyldihydrolipoyllysine. 2-Oxoglutarate + Thiamin diphosphate <=> 3-Carboxy-1-hydroxypropyl-ThPP + CO2 (R00621, EC 1.2.4.2). Catalysed by 2-oxoglutarate dehydrogenase E1 component: sucA (O3M_17995). Then: 3-Carboxy-1-hydroxypropyl-ThPP + Enzyme N6-(lipoyl)lysine <=> [Dihydrolipoyllysine-residue succinyltransferase] S-succinyldihydrolipoyllysine + Thiamin diphosphate (R03316, EC 1.2.4.2). Catalysed by 2-oxoglutarate dehydrogenase E1 component: sucA. Alternatively: 2-Oxoglutarate + Enzyme N6-(lipoyl)lysine <=> [Dihydrolipoyllysine-residue succinyltransferase] S-succinyldihydrolipoyllysine + CO2 (R01700, EC 1.2.4.2). Catalysed by 2-oxoglutarate dehydrogenase E1 component: sucA.
(5) [Dihydrolipoyllysine-residue succinyltransferase] S-succinyldihydrolipoyllysine => Succinyl-CoA + Enzyme N6-(dihydrolipoyl)lysine. Succinyl-CoA + Enzyme N6-(dihydrolipoyl)lysine <=> CoA + [Dihydrolipoyllysine-residue succinyltransferase] S-succinyldihydrolipoyllysine (R02570, EC 2.3.1.61). Catalysed by 2-oxoglutarate dehydrogenase E2 component (dihydrolipoamide succinyltransferase): O3M_17990.
(6) Enzyme N6-(dihydrolipoyl)lysine <=> Enzyme N6-(lipoyl)lysine. Enzyme N6-(dihydrolipoyl)lysine + NAD+ <=> Enzyme N6-(lipoyl)lysine + NADH + H+ (R07618, EC 1.8.1.4). Catalysed by dihydrolipoyl dehydrogenase: O3M_20885.
(7) Succinyl-CoA <=> Succinate. ATP + Succinate + CoA <=> ADP + Orthophosphate + Succinyl-CoA (R00405, EC 6.2.1.5). Catalysed by succinyl-CoA synthetase alpha subunit: O3M_17980; succinyl-CoA synthetase beta subunit: sucC (O3M_17985).
(8) Succinate <=> Fumarate. Quinone + Succinate <=> Hydroquinone + Fumarate (R02164, EC 1.3.5.1). Catalysed by succinate dehydrogenase flavoprotein subunit: sdhA (O3M_18005); succinate dehydrogenase iron-sulfur subunit: sdhB (O3M_18000); succinate dehydrogenase cytochrome b subunit: sdhC (O3M_18015); succinate dehydrogenase membrane anchor subunit: sdhD (O3M_18010); succinate dehydrogenase flavoprotein subunit: O3M_22765; succinate dehydrogenase iron-sulfur subunit: O3M_22770; succinate dehydrogenase subunit C: O3M_22775; succinate dehydrogenase subunit D: O3M_22780.
(9) Fumarate <=> (S)-Malate. (S)-Malate <=> Fumarate + H2O (R01082, EC 4.2.1.2). Catalysed by fumarate hydratase D: O3M_11825; fumarate hydratase, class I: O3M_12140, O3M_23185; fumarate hydratase, class II: fumC (O3M_12145); fumarate hydratase E: O3M_04845.
(10) (S)-Malate <=> Oxaloacetate. (S)-Malate + NAD+ <=> Oxaloacetate + NADH + H+ (R00342, EC 1.1.1.37). Catalysed by malate dehydrogenase: O3M_02830. Alternatively: (S)-Malate + Quinone <=> Oxaloacetate + Hydroquinone (R00361, EC 1.1.5.4). Catalysed by malate dehydrogenase (quinone): O3M_08345.

[Reaction sequence 5]
(1) 5-Phospho-alpha-D-ribose 1-diphosphate + L-Glutamine <=> 5-Phosphoribosylamine. 5-Phosphoribosylamine + Diphosphate + L-Glutamate <=> L-Glutamine + 5-Phospho-alpha-D-ribose 1-diphosphate + H2O (R01072, EC 2.4.2.14). Catalysed by amidophosphoribosyltransferase: O3M_07885.
(2) 5-Phosphoribosylamine <=> 5'-Phosphoribosylglycinamide. ATP + 5-Phosphoribosylamine + Glycine <=> ADP + Orthophosphate + 5'-Phosphoribosylglycinamide (R04144, EC 6.3.4.13). Catalysed by phosphoribosylamine---glycine ligase: O3M_23750.
(3) 5'-Phosphoribosylglycinamide <=> 5'-Phosphoribosyl-N-formylglycinamide. 10-Formyltetrahydrofolate + 5'-Phosphoribosylglycinamide <=> Tetrahydrofolate + 5'-Phosphoribosyl-N-formylglycinamide (R04325, EC 2.1.2.2). Catalysed by phosphoribosylglycinamide formyltransferase 1: purN (O3M_06965). Alternatively: Formate + ATP + 5'-Phosphoribosylglycinamide <=> ADP + Orthophosphate + 5'-Phosphoribosyl-N-formylglycinamide (R06974, EC 6.3.1.21). Catalysed by phosphoribosylglycinamide formyltransferase 2: purT (O3M_10665).
(4) 5'-Phosphoribosyl-N-formylglycinamide <=> 2-(Formamido)-N1-(5'-phosphoribosyl)acetamidine. ATP + 5'-Phosphoribosyl-N-formylglycinamide + L-Glutamine + H2O <=> ADP + Orthophosphate + 2-(Formamido)-N1-(5'-phosphoribosyl)acetamidine + L-Glutamate (R04463, EC 6.3.5.3). Catalysed by phosphoribosylformylglycinamidine synthase: O3M_06675.
(5) 2-(Formamido)-N1-(5'-phosphoribosyl)acetamidine <=> Aminoimidazole ribotide. ATP + 2-(Formamido)-N1-(5'-phosphoribosyl)acetamidine <=> ADP + Orthophosphate + Aminoimidazole ribotide (R04208, EC 6.3.3.1). Catalysed by phosphoribosylformylglycinamidine cyclo-ligase: O3M_06970.
(6) Aminoimidazole ribotide <=> 5-Carboxyamino-1-(5-phospho-D-ribosyl)imidazole. ATP + Aminoimidazole ribotide + HCO3- <=> ADP + Orthophosphate + 5-Carboxyamino-1-(5-phospho-D-ribosyl)imidazole (R07404, EC 6.3.4.18). Catalysed by 5-(carboxyamino)imidazole ribonucleotide synthase: O3M_18865.
(7) 5-Carboxyamino-1-(5-phospho-D-ribosyl)imidazole <=> 1-(5-Phospho-D-ribosyl)-5-amino-4-imidazolecarboxylate (R07405, EC 5.4.99.18). Catalysed by 5-(carboxyamino)imidazole ribonucleotide mutase: O3M_18860.
(8) 1-(5-Phospho-D-ribosyl)-5-amino-4-imidazolecarboxylate <=> 1-(5'-Phosphoribosyl)-5-amino-4-(N-succinocarboxamide)-imidazole. ATP + 1-(5-Phospho-D-ribosyl)-5-amino-4-imidazolecarboxylate + L-Aspartate <=> ADP + Orthophosphate + 1-(5'-Phosphoribosyl)-5-amino-4-(N-succinocarboxamide)-imidazole (R04591, EC 6.3.2.6). Catalysed by phosphoribosylaminoimidazole-succinocarboxamide synthase: O3M_07100.
(9) 1-(5'-Phosphoribosyl)-5-amino-4-(N-succinocarboxamide)-imidazole <=> 1-(5'-Phosphoribosyl)-5-amino-4-imidazolecarboxamide. 1-(5'-Phosphoribosyl)-5-amino-4-(N-succinocarboxamide)-imidazole <=> Fumarate + 1-(5'-Phosphoribosyl)-5-amino-4-imidazolecarboxamide (R04559, EC 4.3.2.2). Catalysed by adenylosuccinate lyase: O3M_14880.

The pathway described above: Metabolic pathways - Escherichia coli O104:H4 2009EL-2050 (EAEC)
KEGG pathway esm01100
Class: Pathway map
